1965660.0 (lanl/friendlyNets): Propanoate metabolism
Organism: Flavonifractor sp. An82
7 reactions and 14 genes.
The model file names no subsystems; reactions are grouped by the subsystem or pathway that their identifiers have in BiGG, VMH, KEGG or MetaCyc, so a group may be only a fragment of its pathway.

1. Propane-1,2-diol hydro-lyase (rxn01709_c0), EC 4.2.1.28
   1,2-Propanediol → Propanal + H2O  (cytosol)
   Genes: WP_087340564.1 or WP_087340562.1 or WP_087340567.1

2. Propane-1,3-diol:NAD+ 1-oxidoreductase (rxn01710_c0), EC 1.1.1.1, 1.1.1.202
   NADH + H+ + Propanal ⇌ Optal + NAD  (cytosol)
   Genes: WP_087339001.1 or WP_087335343.1 or WP_087339150.1 or WP_087340574.1

3. propanoyl-CoA:formate C-propanoyltransferase (rxn04794_c0), EC 2.3.1.-, 2.3.1.54
   CoA + 2-Oxobutyrate ⇌ Propionyl-CoA + Formate  (cytosol)
   Genes: WP_087337249.1

4. propanoyl-CoA:phosphate propanoyltransferase (rxn00670_c0), EC 2.3.1.-, 2.3.1.222, 2.3.1.8
   Phosphate + Propionyl-CoA ⇌ Propionyl phosphate + CoA  (cytosol)
   Genes: WP_087334993.1 or WP_087327840.1

5. glycerone-phosphate phosphate-lyase (methylglyoxal-forming) (rxn00748_c0), EC 4.2.3.3
   Glycerone-phosphate → 2-Oxopropanal + Phosphate  (cytosol)
   Genes: WP_087187280.1

6. Propane-1,2-diol:NAD+ oxidoreductase (rxn01615_c0), EC 1.1.1.77
   NAD + 1,2-Propanediol ⇌ L-Lactaldehyde + NADH + H+  (cytosol)
   Genes: WP_087338601.1

7. Acetoacetyl-CoA:acetate CoA-transferase (rxn00990_c0), EC 2.8.3.-, 2.8.3.8
   Acetate + Acetoacetyl-CoA ⇌ Acetyl-CoA + Acetoacetate  (cytosol)
   Genes: WP_087334922.1 or WP_087334920.1